FNED7-bin-6_model_KBase_model (celawson87/reverseEcology): Exchange and demand reactions
Organism: an organism or community that the file does not name
49 reactions.

Boundary reactions, extracellular_0, both ways: Xylose; L-alanylglycine; ala-L-Thr-L; ala-L-glu-L; Glycerol-3-phosphate; H2O; H+; L-Leucine; Cys-Gly; NH3; Gly-Met; Phosphate; ala-L-asp-L; Gly-Phe; Spermidine; Gly-Cys; Putrescine; Gly-Gln; Allantoin; Cytosine; Mg; Thiamin; Thyminose; Gly-Tyr; Sulfate; fe3; Na+; Mn2+; Co2+; Ala-Leu; gly-asp-L; D-Ribose; HYXN; gly-pro-L; H2S2O3; Gly-Leu; L-Isoleucine; BIOT; O2; gly-glu-L; Ala-Gln; Uracil; met-L-ala-L; L-Valine; gly-asn-L; K+; Ala-His; CO2.

Boundary reactions, cytosol_0, both ways: Biomass.